workspaceFinalTests12thSep (franciscozorrilla/Chalmers-iGEM2018): Arachidonic acid metabolism
Organism: an organism or community that the file does not name
66 reactions.

- 11,12,15-THETA <-> 15H-11,12-EETA + H2O in the system. HMR_0992 (EC 1.14.14.1), no gene assigned.
- 15(S)-HPETE <-> 15H-11,12-EETA in the system. HMR_0991 (EC 1.14.14.1), no gene assigned.
- 11,14,15-THETA <-> 11h-14,15-EETA + H2O in the system. HMR_0994 (EC 1.14.14.1), no gene assigned.
- 11h-14,15-EETA <-> 15(S)-HPETE in the system. HMR_0993 (EC 1.14.14.1), no gene assigned.
- 15(S)-HPETE + 2 GSH -> 15(S)-HETE + GSSG + H2O in the system. HMR_0988 (EC 1.11.1.9), no gene assigned.
- 15(S)-HETE + NAD+ -> 15-oxoETE + H+ + NADH in the system. HMR_0990 (EC 1.1.1.184, 1.1.1.232), no gene assigned.
- 14,15-DiHETE <-> 15(S)-HPETE in the system. HMR_1010 (EC 1.13.11.31), no gene assigned.
- 15(S)-HPETE + O2 -> 5,6-epoxytetraene + H2O2 in the system. HMR_1015 (EC 1.13.11.34), no gene assigned.
- 5,6-epoxytetraene + H2O -> lipoxin B4 in the system. HMR_1020 (EC 3.3.2.10, 3.3.2.9), no gene assigned.
- 5,6-epoxytetraene + H2O -> lipoxin A4 in the system. HMR_1025 (EC 3.3.2.10, 3.3.2.9), no gene assigned.
- 14,15-DiHETE + 2 H+ + O2 -> H2O + lipoxin B4 in the system. HMR_1013 (EC 1.13.11.34), no gene assigned.
- arachidonyl-CoA + H2O -> arachidonate + CoA in the system. HMR_3015 (EC 3.1.2.2, 3.1.2.22), no gene assigned.
- arachidonate + H+ + NADPH + O2 -> 7-HETE + H2O + NADP+ in the system. HMR_0931 (EC 1.14.14.1), no gene assigned.
- arachidonate + H+ + NADPH + O2 -> 8-HETE + H2O + NADP+ in the system. HMR_0932 (EC 1.14.14.1), no gene assigned.
- arachidonate + H+ + NADPH + O2 -> 9-HETE + H2O + NADP+ in the system. HMR_0933 (EC 1.14.14.1), no gene assigned.
- arachidonate + H+ + NADPH + O2 -> 10-HETE + H2O + NADP+ in the system. HMR_0934 (EC 1.14.14.1), no gene assigned.
- arachidonate + H+ + NADPH + O2 -> 11-HETE + H2O + NADP+ in the system. HMR_0935 (EC 1.14.14.1), no gene assigned.
- arachidonate + H+ + NADPH + O2 -> 13-HETE + H2O + NADP+ in the system. HMR_0936 (EC 1.14.14.1), no gene assigned.
- arachidonate + H+ + NADPH + O2 -> 16(R)-HETE + H2O + NADP+ in the system. HMR_0937 (EC 1.14.14.1), no gene assigned.
- arachidonate + H+ + NADPH + O2 -> 17-HETE + H2O + NADP+ in the system. HMR_0938 (EC 1.14.14.1), no gene assigned.
- arachidonate + H+ + NADPH + O2 -> 18-HETE + H2O + NADP+ in the system. HMR_0939 (EC 1.14.14.1), no gene assigned.
- arachidonate + H+ + NADPH + O2 -> 19(S)-HETE + H2O + NADP+ in the system. HMR_0940 (EC 1.14.14.1), no gene assigned.
- arachidonate + H+ + NADPH + O2 -> 5,6-EET + H2O + NADP+ in the system. Unspecific Monooxygenase (EC 1.14.14.1), no gene assigned.
- 5,6-EET + H2O -> 5,6-DHET in the system. HMR_0945 (EC 3.3.2.9, 3.3.2.10), no gene assigned.
- arachidonate + FADH2 + O2 -> 5,6-EET + FAD + H2O in the system. HMR_0943 (EC 1.14.14.1), no gene assigned.
- arachidonate + H+ + NADPH + O2 -> 8,9-EET + H2O + NADP+ in the system. Unspecific Monooxygenase (EC 1.14.14.1), no gene assigned.
- 8,9-EET + H2O -> 8,9-DHET in the system. HMR_0949 (EC 3.3.2.9, 3.3.2.10), no gene assigned.
- arachidonate + FADH2 + O2 -> 8,9-EET + FAD + H2O in the system. HMR_0947 (EC 1.14.14.1), no gene assigned.
- arachidonate + H+ + NADPH + O2 -> 11,12-EET + H2O + NADP+ in the system. HMR 0950 (EC 1.14.14.1), no gene assigned.
- 11,12-EET + H2O -> 11,12-DHET in the system. HMR_0953 (EC 3.3.2.9, 3.3.2.10), no gene assigned.
- 11,12-EET + ATP + CoA + H+ + 2 H2O + NAD+ + O2 -> 9,10-epoxy-(6Z,12Z)-octadecadienoic acid + acetyl-CoA + AMP + H2O2 + NADH + PPi in the system. HMR_1065 (EC 1.1.1.35, 1.3.3.6, 2.3.1.154, 2.3.1.16, 3.1.2.2, 4.2.1.17, 5.1.99.4), no gene assigned.
- 9,10-epoxy-(6Z,12Z)-octadecadienoic acid + ATP + CoA + 2 H2O + NAD+ + O2 -> 7,8-epoxy-(4Z,10Z)-hexadecadienoic acid + acetyl-CoA + AMP + H+ + H2O2 + NADH + PPi in the system. HMR_1066 (EC 1.1.1.35, 1.3.3.6, 2.3.1.154, 2.3.1.16, 3.1.2.2, 4.2.1.17, 5.1.99.4), no gene assigned.
- 7,8-epoxy-(4Z,10Z)-hexadecadienoic acid + ATP + CoA + H+ + 2 H2O + NAD+ + O2 -> 5,6-epoxy-(8Z)-tetradecenoic acid + acetyl-CoA + AMP + H2O2 + NADH + PPi in the system. HMR_1067 (EC 1.1.1.35, 1.3.3.6, 2.3.1.154, 2.3.1.16, 3.1.2.2, 4.2.1.17, 5.1.99.4), no gene assigned.
- arachidonate + FADH2 + O2 -> 11,12-EET + FAD + H2O in the system. HMR_0951 (EC 1.14.14.1), no gene assigned.
- arachidonate + H+ + NADPH + O2 -> 14,15-EET + H2O + NADP+ in the system. HMR 0954 (EC 1.14.14.1), no gene assigned.
- 14,15-EET + H2O -> 14,15-DHET in the system. HMR_0957 (EC 3.3.2.9, 3.3.2.10), no gene assigned.
- 14,15-EET + ATP + CoA + H+ + 2 H2O + NAD+ + O2 -> 12,13-epoxy-(6Z,9Z)-octadecadienoic acid + acetyl-CoA + AMP + H2O2 + NADH + PPi in the system. HMR_1068 (EC 1.1.1.35, 1.3.3.6, 2.3.1.154, 2.3.1.16, 3.1.2.2, 4.2.1.17, 5.1.99.4), no gene assigned.
- 12,13-epoxy-(6Z,9Z)-octadecadienoic acid + ATP + CoA + 2 H2O + NAD+ + O2 -> 10,11-epoxy-(4Z,7Z)-hexadecadienoic acid + acetyl-CoA + AMP + H+ + H2O2 + NADH + PPi in the system. HMR_1069 (EC 1.1.1.35, 1.3.3.6, 2.3.1.154, 2.3.1.16, 3.1.2.2, 4.2.1.17, 5.1.99.4), no gene assigned.
- 10,11-epoxy-(4Z,7Z)-hexadecadienoic acid + ATP + CoA + H+ + 2 H2O + NAD+ + O2 -> 8,9-epoxy-(5Z)-tetradecenoic acid + acetyl-CoA + AMP + H2O2 + NADH + PPi in the system. HMR_1070 (EC 1.1.1.35, 1.3.3.6, 2.3.1.154, 2.3.1.16, 3.1.2.2, 4.2.1.17, 5.1.99.4), no gene assigned.
- arachidonate + FADH2 + O2 -> 14,15-EET + FAD + H2O in the system. HMR_0955 (EC 1.14.14.1), no gene assigned.
- arachidonate + O2 -> 5(S)-HPETE in the system. HMR_0958 (EC 1.13.11.34), no gene assigned.
- 5(S)-HPETE -> H2O + leukotriene A4 in the system. HMR_0959 (EC 1.13.11.34), no gene assigned.
- 5(S)-HPETE + 2 GSH -> 5(S)-HETE + GSSG + H2O in the system. Glutathione Peroxidase (EC 1.11.1.9), no gene assigned.
- 5(S)-HETE + 2 H+ + O2 -> H2O + leukotriene B4 in the system. HMR_0964 (EC 1.13.11.31), no gene assigned.
- 5(S)-HETE + H+ + NADPH + O2 -> 20-hydroxy-5S-HETE + H2O + NADP+ in the system. HMR_0969 (EC 1.14.13.30), no gene assigned.
- 5(S)-HETE + 2 H+ + O2 -> 5,15-DiHETE + H2O in the system. HMR_0971 (EC 1.13.11.34), no gene assigned.
- 5(S)-HETE + NAD+ -> 5-oxo-ETE + H+ + NADH in the system. HMR_0973 (EC 1.1.1.184, 1.1.1.232), no gene assigned.
- 5-oxo-ETE + 2 H+ + O2 -> 5-oxo-12-HETE + H2O in the system. HMR_0976 (EC 1.13.11.31), no gene assigned.
- 5-oxo-12-HETE <-> 5-oxo-6-trans-LTB4 in the system. HMR 0979, no gene assigned.
- 5-oxo-12-HETE + H+ + NADPH -> 5,12-DiHETE + NADP+ in the system. Carbonyl Reductase (NADPH) (EC 1.1.1.184), no gene assigned.
- 5,12-DiHETE + H+ + NADPH + O2 -> 5,12,20-TriHETE + H2O + NADP+ in the system. Leukotriene-B4 20-Monooxygenase (EC 1.14.13.30), no gene assigned.
- arachidonate + O2 -> 15(S)-HPETE in the system. HMR_0983 (EC 1.13.11.33), no gene assigned.
- arachidonate + H+ + NADPH + O2 -> 15(R)-HETE + H2O + NADP+ in the system. HMR_0995 (EC 1.14.99.1), no gene assigned.
- 15(R)-HETE + O2 -> (5S,6S)-epoxy-(15R)-hydroxy-ETE + H2O in the system. HMR_0998 (EC 1.13.11.34), no gene assigned.
- (5S,6S)-epoxy-(15R)-hydroxy-ETE + H2O -> 15-epi-lipoxin A4 in the system. HMR_1002 (EC 3.3.2.10, 3.3.2.9), no gene assigned.
- (5S,6S)-epoxy-(15R)-hydroxy-ETE + H2O -> 15-epi-lipoxin B4 in the system. HMR_1006 (EC 3.3.2.10, 3.3.2.9), no gene assigned.
- arachidonate + O2 -> 12(S)-HPETE in the system. HMR_1029 (EC 1.13.11.31), no gene assigned.
- 12(S)-HPETE + 2 GSH -> 12(S)-HETE + GSSG + H2O in the system. Arachidonate 12-Lipoxygenase (EC 1.13.11.31), no gene assigned.
- 12(S)-HETE + NAD+ -> 12-oxoETE + H+ + NADH in the system. HMR_1040 (EC 1.1.1.184, 1.1.1.232), no gene assigned.
- 12(S)-HETE + H+ + NADPH + O2 -> 12,20-diHETE + H2O + NADP+ in the system. HMR_1071 (EC 1.14.13.30), no gene assigned.
- 12(S)-HETE + H+ + NADPH -> 12-hetre + NADP+ in the system. HMR_1074 (EC 1.3.1.-), no gene assigned.
- 12(S)-HETE + 2 H+ + O2 -> H2O + leukotriene B4 in the system. HMR_1075 (EC 1.13.11.34), no gene assigned.
- 12(S)-HPETE <-> hepoxilin A3 in the system. HMR_1043 (EC 1.11.1.9), no gene assigned.
- GSH + hepoxilin A3 -> hepoxilin A3-c in the system. HMR_1050 (EC 2.5.1.18), no gene assigned.
- H2O + hepoxilin A3 -> trioxilin A3 in the system. HMR_1055 (EC 3.3.2.10, 3.3.2.9), no gene assigned.
- H+ + hepoxilin A3 + NADPH + O2 -> 20-OH-hepoxilin A3 + H2O + NADP+ in the system. HMR_1059 (EC 1.14.13.30), no gene assigned.